Starch and sucrose metabolism in Faecalibacterium prausnitzii 7 (metagenomic species pangenome msp_0265)
Subsystem of Gut microbiome atlas model msp_0265, a genome-scale metabolic model of Faecalibacterium prausnitzii 7 (metagenomic species pangenome msp_0265). It holds 19 reactions.
The model file names no subsystems; reactions are grouped by the subsystem or pathway that their identifiers have in BiGG, VMH, KEGG or MetaCyc, so a group may be only a fragment of its pathway.

1. alpha,alpha-Trehalose glucohydrolase (rxn00007), EC 3.2.1.28
   H2O + TRHL -> 2 D-Glucose  (cytosol)

2. Cellobiose:orthophosphate alpha-D-glucosyltransferase (rxn00698), EC 2.4.1.20
   Phosphate + H+ + CELB <-> D-Glucose + Glucose-1-phosphate  (cytosol)

3. Amylomaltase (maltotriose) (rxn08126), EC 2.4.1.25
   Maltose + Amylotriose <-> D-Glucose + Maltotetraose  (cytosol)

4. Amylomaltase (maltotetraose) (rxn08127), EC 2.4.1.25
   Maltose + Maltotetraose <-> D-Glucose + Maltopentaose  (cytosol)

5. Amylomaltase (maltopentaose) (rxn08128), EC 2.4.1.25
   Maltose + Maltopentaose <-> D-Glucose + Maltohexaose  (cytosol)

6. ATP:alpha-D-glucose-1-phosphate adenyltransferase (rxn00695), EC 2.7.7.27
   ATP + Glucose-1-phosphate <-> PPi + ADPglucose  (cytosol)

7. CTP:D-glucose-1-phosphate cytidylyltransferase (rxn00702), EC 2.7.7.33
   CTP + Glucose-1-phosphate <-> PPi + CDP-glucose  (cytosol)

8. 1,4-alpha-D-Glucan:orthophosphate alpha-D-glucosyltransferase (rxn06096), EC 2.4.1.1
   Phosphate + H+ + Starch <-> Glucose-1-phosphate + Amylose  (cytosol)

9. beta-D-Glucoside glucohydrolase (rxn00020), EC 3.2.1.21
   H2O + CELB -> 2 beta-D-Glucose  (cytosol)

10. 1,4-beta-D-Glucan glucohydrolase (rxn00222), EC 3.2.1.74, 3.2.1.21
   H2O + CELB -> 2 D-Glucose  (cytosol)

11. Protein-N(pai)-phosphohistidine:sugar N(pai)-phosphotransferase (rxn05899), EC 2.7.1.69
   H+ + Sucrose + Protein N-pros-phosphohistidine -> 6-Phosphosucrose + Protein histidine  (cytosol)

12. Sucrose 6-phosphate fructohydrolase (rxn02760), EC 3.2.1.26
   H2O + 6-Phosphosucrose -> D-glucose-6-phosphate + D-Fructose  (cytosol)

13. Dextrin 6-alpha-D-glucanohydrolase (rxn06094), EC 3.2.1.33
   H2O + Starch -> D-Glucose + Amylose  (cytosol)

14. Cyclomaltodextrin dextrin-hydrolase (decyclizing) (rxn06316), EC 3.2.1.54
   H2O + Cyclomaltodextrin -> Maltodextrin  (cytosol)

15. D-Glucoside glucohydrolase (rxn06403), EC 3.2.1.21
   H2O + D-Glucoside -> D-Glucose + ROH  (cytosol)

16. rxn11965, EC 2.7.1.69
   H+ + TRHL + Protein N-pros-phosphohistidine -> Trehalose 6-phosphate + Protein histidine  (cytosol)

17. 1,4-alpha-D-Glucan maltohydrolase (rxn06097), EC 3.2.1.2
   Starch -> 4 D-Glucose + Maltose  (cytosol)

18. alpha-D-Glucoside glucohydrolase (rxn00022), EC 3.2.1.20
   H2O + Maltose -> 2 D-Glucose  (cytosol)

19. Protein-N(pai)-phosphohistidine:sugar N(pai)-phosphotransferase (rxn06592), EC 2.7.1.69
   H+ + Maltose + Protein N-pros-phosphohistidine -> maltose-6-phosphate + Protein histidine  (cytosol)